One subsystem of Shewanella_putrefaciens_CN-32_SEED_model (yw595/SEED), a genome-scale metabolic model of Shewanella putrefaciens: 3 reactions and 4 genes.

reaction | equation | compartment | EC | gene rule | PMID
3-Phospho-D-glycerate:NAD+ 2-oxidoreductase | NAD + 3-Phosphoglycerate ⇌ NADH + H+ + 3-Phosphonooxypyruvate | cytosol | 1.1.1.95 | (peg.1028) or (peg.3299) | -
3-Phosphoserine:2-oxoglutarate aminotransferase | 2-Oxoglutarate + phosphoserine ⇌ L-Glutamate + 3-Phosphonooxypyruvate | cytosol | 2.6.1.52 | peg.2171 | -
L-O-Phosphoserine phosphohydrolase | H2O + phosphoserine → Phosphate + L-Serine + H+ | cytosol | 3.1.3.3 | peg.2956 | -

Genes: peg.1028, peg.3299, peg.2171, peg.2956

Subsystem: Serine Biosynthesis